AGORA2 Bacteroides vulgatus ERR2230086: Glycine, serine, alanine, and threonine metabolism
Organism: Bacteroides vulgatus ERR2230086
20 reactions and 21 genes.

1. aspartate kinase, irreversible (ASPKi)
   L-aspartate + ATP -> 4-Phospho-L-aspartate + ADP  (cytosol)
   Genes: ERR2230086.contigs.RAST.CDS.3810 or ERR2230086.contigs.RAST.CDS.4047 or ERR2230086.contigs.RAST.CDS.3017

2. aspartate-semialdehyde dehydrogenase (ASAD), EC 1.2.1.11
   L-Aspartate 4-semialdehyde + NADP+ + phosphate <-> 4-Phospho-L-aspartate + H+ + NADPH  (cytosol)
   Genes: ERR2230086.contigs.RAST.CDS.1430

3. Choline sulfate sulfohydrolase (CHOLSH), EC 3.1.6.6
   Choline sulfate + H2O -> Choline + H+ + sulfate  (cytosol)
   Genes: ERR2230086.contigs.RAST.CDS.1112

4. glycerate dehydrogenase (GLYD), EC 1.1.1.29
   H+ + 3-hydroxypyruvate + NADH <-> D-glycerate + NAD+  (cytosol)
   Genes: ERR2230086.contigs.RAST.CDS.696 or ERR2230086.contigs.RAST.CDS.1345

5. Glycerate dehydrogenase (NADP) (GLYDy), EC 1.1.1.79, 1.1.1.81
   H+ + 3-hydroxypyruvate + NADPH <-> D-glycerate + NADP+  (cytosol)
   Genes: ERR2230086.contigs.RAST.CDS.696 or ERR2230086.contigs.RAST.CDS.1345

6. homoserine dehydrogenase (NADH) (HSDx), EC 1.1.1.3
   L-homoserine + NAD+ <-> L-Aspartate 4-semialdehyde + H+ + NADH  (cytosol)
   Genes: ERR2230086.contigs.RAST.CDS.4047

7. homoserine dehydrogenase (NADPH) (HSDy), EC 1.1.1.3
   L-homoserine + NADP+ <-> L-Aspartate 4-semialdehyde + H+ + NADPH  (cytosol)
   Genes: ERR2230086.contigs.RAST.CDS.4047

8. homoserine kinase (HSK), EC 2.7.1.39
   ATP + L-homoserine -> ADP + H+ + O-phosphonato-L-homoserine(2-)  (cytosol)

9. Threonine Synthase (THRS), EC 4.2.3.1
   H2O + O-phosphonato-L-homoserine(2-) -> phosphate + L-threonine  (cytosol)
   Genes: ERR2230086.contigs.RAST.CDS.4049

10. Threonine aldolase (THRAi)
   L-threonine -> Acetaldehyde + Glycine  (cytosol)
   Genes: ERR2230086.contigs.RAST.CDS.1835

11. glycine-cleavage complex (GCCa), EC 1.4.4.2
   Glycine + H+ + Lipoylprotein -> S-Aminomethyldihydrolipoylprotein + CO2  (cytosol)
   Genes: ERR2230086.contigs.RAST.CDS.661

12. glycine cleavage complex (GCCb), EC 2.1.2.10
   S-Aminomethyldihydrolipoylprotein + 5,6,7,8-Tetrahydrofolate -> Dihydrolipolprotein + 5,10-Methylenetetrahydrofolate + Ammonium  (cytosol)
   Genes: ERR2230086.contigs.RAST.CDS.1158 and ERR2230086.contigs.RAST.CDS.1587

13. glycine-cleavage complex (GCCc), EC 1.8.1.4
   Dihydrolipolprotein + NAD+ -> H+ + Lipoylprotein + NADH  (cytosol)
   Genes: ERR2230086.contigs.RAST.CDS.4193 or (ERR2230086.contigs.RAST.CDS.661 and ERR2230086.contigs.RAST.CDS.1587) or (unknown gene and ERR2230086.contigs.RAST.CDS.1587 and unknown gene)

14. Glycine Hydroxymethyltransferase, Reversible (GHMT2r), EC 2.1.2.1
   L-serine + 5,6,7,8-Tetrahydrofolate <-> Glycine + H2O + 5,10-Methylenetetrahydrofolate  (cytosol)
   Genes: ERR2230086.contigs.RAST.CDS.3322

15. glycine C-acetyltransferase (GLYAT), EC 2.3.1.29
   Acetyl-CoA + Glycine <-> L-2-amino-3-oxobutanoic acid + CoA  (cytosol)
   Genes: ERR2230086.contigs.RAST.CDS.1012

16. L-threonine dehydrogenase (THRD), EC 1.1.1.103
   NAD+ + L-threonine -> L-2-amino-3-oxobutanoic acid + H+ + NADH  (cytosol)
   Genes: ERR2230086.contigs.RAST.CDS.1011

17. L-Threonine Deaminase (THRD_L), EC 4.3.1.19
   L-threonine -> 2-Oxobutanoate + Ammonium  (cytosol)
   Genes: ERR2230086.contigs.RAST.CDS.934

18. 3-Phospho-D-glycerateNAD+ 2-oxidoreductase (PGCDr), EC 1.1.1.95
   3-Phospho-D-glycerate + NAD+ <-> 3-phosphonatooxypyruvate(3-) + H+ + NADH  (cytosol)
   Genes: ERR2230086.contigs.RAST.CDS.917 or ERR2230086.contigs.RAST.CDS.2998

19. Phosphoserine Transaminase (PSERT), EC 2.6.1.52
   3-phosphonatooxypyruvate(3-) + L-glutamate -> 2-Oxoglutarate + O-Phospho-L-serine  (cytosol)
   Genes: ERR2230086.contigs.RAST.CDS.2997

20. Phosphoserine Phosphatase (L-Serine) (PSP_L), EC 3.1.3.3
   H2O + O-Phospho-L-serine -> phosphate + L-serine  (cytosol)
   Genes: ERR2230086.contigs.RAST.CDS.555